# Biosynthesis of nucleotide sugars - Clostridioides difficile R20291
KEGG pathway cdl01250
Organism: Clostridioides difficile R20291 (Prokaryotes > Bacteria > Clostridia > Clostridioides)
The steps and any description are KEGG's general ones. This genome's genes are matched to them by orthology.
Class: Pathway map

[UDP-MurNAc biosynthesis, Fru-6P => UDP-MurNAc (module M00995, complete in this genome)]
Step 1: D-Fructose 6-phosphate => D-Glucosamine 6-phosphate. L-Glutamine + D-Fructose 6-phosphate <=> L-Glutamate + D-Glucosamine 6-phosphate (R00768, EC 2.6.1.16). Catalysed by glutamine---fructose-6-phosphate transaminase (isomerizing): glmS (CDR20291_0119).
Step 2: D-Glucosamine 6-phosphate => alpha-D-Glucosamine 1-phosphate. alpha-D-Glucosamine 1-phosphate <=> D-Glucosamine 6-phosphate (R02060, EC 5.4.2.10). Catalysed by phosphoglucosamine mutase: CDR20291_0118.
Step 3: alpha-D-Glucosamine 1-phosphate => N-Acetyl-alpha-D-glucosamine 1-phosphate. Acetyl-CoA + alpha-D-Glucosamine 1-phosphate <=> CoA + N-Acetyl-alpha-D-glucosamine 1-phosphate (R05332, EC 2.3.1.157). Catalysed by bifunctional UDP-N-acetylglucosamine pyrophosphorylase / glucosamine-1-phosphate N-acetyltransferase: gcaD (CDR20291_3352).
Step 4: N-Acetyl-alpha-D-glucosamine 1-phosphate => UDP-N-acetyl-alpha-D-glucosamine. UTP + N-Acetyl-alpha-D-glucosamine 1-phosphate <=> Diphosphate + UDP-N-acetyl-alpha-D-glucosamine (R00416, EC 2.7.7.23). Catalysed by bifunctional UDP-N-acetylglucosamine pyrophosphorylase / glucosamine-1-phosphate N-acetyltransferase: gcaD.
Step 5: UDP-N-acetyl-alpha-D-glucosamine => UDP-N-acetyl-3-(1-carboxyvinyl)-D-glucosamine. Phosphoenolpyruvate + UDP-N-acetyl-alpha-D-glucosamine <=> UDP-N-acetyl-3-(1-carboxyvinyl)-D-glucosamine + Orthophosphate (R00660, EC 2.5.1.7). Catalysed by UDP-N-acetylglucosamine 1-carboxyvinyltransferase: murA (CDR20291_0122).
Step 6: UDP-N-acetyl-3-(1-carboxyvinyl)-D-glucosamine => UDP-N-acetylmuramate. UDP-N-acetylmuramate + NAD+ <=> UDP-N-acetyl-3-(1-carboxyvinyl)-D-glucosamine + NADH + H+ (R03191, EC 1.3.1.98). Catalysed by UDP-N-acetylmuramate dehydrogenase: murB (CDR20291_3224). Alternatively: UDP-N-acetylmuramate + NADP+ <=> UDP-N-acetyl-3-(1-carboxyvinyl)-D-glucosamine + NADPH + H+ (R03192, EC 1.3.1.98). Catalysed by UDP-N-acetylmuramate dehydrogenase: murB.

[dTDP-L-Rha biosynthesis, Glc-1P => dTDP-L-Rha (module M00793, complete in this genome)]
Step 1: D-Glucose 1-phosphate => dTDP-glucose. dTTP + D-Glucose 1-phosphate <=> Diphosphate + dTDP-glucose (R02328, EC 2.7.7.24). Catalysed by glucose-1-phosphate thymidylyltransferase: CDR20291_0224.
Step 2: dTDP-glucose => dTDP-4-oxo-6-deoxy-D-glucose. dTDP-glucose <=> dTDP-4-oxo-6-deoxy-D-glucose + H2O (R06513, EC 4.2.1.46). Catalysed by dTDP-glucose 4,6-dehydratase: CDR20291_0226.
Step 3: dTDP-4-oxo-6-deoxy-D-glucose <=> dTDP-4-dehydro-beta-L-rhamnose (R06514, EC 5.1.3.13). Catalysed by dTDP-4-dehydrorhamnose 3,5-epimerase: CDR20291_0225.
Step 4: dTDP-4-dehydro-beta-L-rhamnose => dTDP-L-rhamnose. dTDP-L-rhamnose + NADP+ <=> dTDP-4-dehydro-beta-L-rhamnose + NADPH + H+ (R02777, EC 1.1.1.133). Catalysed by dTDP-4-dehydrorhamnose reductase: CDR20291_0223.

[UDP-Glc biosynthesis, Glc => UDP-Glc (module M00549, complete in this genome)]
Step 1: alpha-D-Glucose => alpha-D-Glucose 6-phosphate. ATP + alpha-D-Glucose <=> ADP + alpha-D-Glucose 6-phosphate (R01786, EC 2.7.1.2). Catalysed by glucokinase: glcK (CDR20291_2352).
Step 2: alpha-D-Glucose 6-phosphate => D-Glucose 1-phosphate. D-Glucose 1-phosphate <=> alpha-D-Glucose 6-phosphate (R00959, EC 5.4.2.2). Catalysed by phosphoglucomutase: pgm1 (CDR20291_1474), pgm2 (CDR20291_2668).
Step 3: D-Glucose 1-phosphate => UDP-glucose. UTP + D-Glucose 1-phosphate <=> Diphosphate + UDP-glucose (R00289, EC 2.7.7.9). Catalysed by UTP--glucose-1-phosphate uridylyltransferase: gtaB (CDR20291_2603), gtaB (CDR20291_3325).

[GDP-Man biosynthesis, Fru-6P => GDP-Man (module M01000, partly present)]
Step 1: D-Fructose 6-phosphate <=> D-Mannose 6-phosphate. D-Mannose 6-phosphate <=> D-Fructose 6-phosphate (R00772, EC 5.3.1.8). Catalysed by mannose-6-phosphate isomerase: pmi (CDR20291_2384).
Step 2: D-Mannose 6-phosphate => D-Mannose 1-phosphate. Reaction R01818. No gene is listed for this step.
Step 3: D-Mannose 1-phosphate => GDP-mannose. GTP + D-Mannose 1-phosphate <=> Diphosphate + GDP-mannose (R00885, EC 2.7.7.13). Catalysed by mannose-1-phosphate guanylyltransferase: manC (CDR20291_2667).

[Further reactions]
- D-Ribulose 5-phosphate => D-Arabinose 5-phosphate. D-Arabinose 5-phosphate <=> D-Ribulose 5-phosphate (R01530, EC 5.3.1.13). Catalysed by arabinose-5-phosphate isomerase: CDR20291_2863.
- 1,6-Anhydro-N-acetyl-beta-muramate => N-Acetylmuramic acid 6-phosphate. ATP + 1,6-Anhydro-N-acetyl-beta-muramate + H2O <=> ADP + N-Acetylmuramic acid 6-phosphate (R12755, EC 2.7.1.170). Catalysed by anhydro-N-acetylmuramic acid kinase: CDR20291_2886.
- UDP-glucose => UDP-glucuronate. UDP-glucose + H2O + 2 NAD+ <=> UDP-glucuronate + 2 NADH + 2 H+ (R00286, EC 1.1.1.22). Catalysed by UDPglucose 6-dehydrogenase: rkpK (CDR20291_2659).
- alpha-D-Galactose 1-phosphate => UDP-alpha-D-galactose. UDP-glucose + alpha-D-Galactose 1-phosphate <=> D-Glucose 1-phosphate + UDP-alpha-D-galactose (R00955, EC 2.7.7.12). Catalysed by UDPglucose--hexose-1-phosphate uridylyltransferase: CDR20291_1181.
- UDP-N-acetyl-alpha-D-glucosamine <=> UDP-N-acetyl-D-mannosamine (R00420, EC 5.1.3.14). Catalysed by UDP-N-acetylglucosamine 2-epimerase (non-hydrolysing): mnaA (CDR20291_0889).
- UDP-glucose <=> UDP-alpha-D-galactose (R00291, EC 5.1.3.2). Catalysed by UDP-glucose 4-epimerase: galE (CDR20291_2602).
- D-Glucose 1-phosphate => ADP-glucose. ATP + D-Glucose 1-phosphate <=> Diphosphate + ADP-glucose (R00948, EC 2.7.7.27). Catalysed by glucose-1-phosphate adenylyltransferase: glgC (CDR20291_0812), glgD (CDR20291_0813).
- alpha-D-Glucose 6-phosphate <=> D-Fructose 6-phosphate (R13199, EC 5.3.1.9). Catalysed by glucose-6-phosphate isomerase: pgi (CDR20291_3146).
- D-Fructose => D-Fructose 6-phosphate. ATP + D-Fructose <=> ADP + D-Fructose 6-phosphate (R00760, EC 2.7.1.4). Catalysed by fructokinase: scrK (CDR20291_1701).

[Modules complete in this genome]
- UDP-Glc biosynthesis, Glc => UDP-Glc (M00549)
- dTDP-L-Rha biosynthesis, Glc-1P => dTDP-L-Rha (M00793)
- UDP-GlcNAc biosynthesis, prokaryotes, Fru-6P => UDP-GlcNAc (M00909)
- UDP-MurNAc biosynthesis, Fru-6P => UDP-MurNAc (M00995)
